Generated from BioCyc Pathway/Genome Database (SystemsBioinformatics/pub-data): myo-inositol biosynthesis
Organism: Pseudomonas putida KT2440
4 reactions and 1 gene.

reaction | equation | compartment | EC | gene rule | PMID
MYO-INOSITOL-1-PHOSPHATE-SYNTHASE-RXN-ALPHA-GLC-6-P//1-L-MYO-INOSITOL-1-P.36. | alpha-D-glucose 6-phosphate -> 1D-myo-inositol 3-monophosphate | CCO-CYTOSOL | 5.5.1.4 | - | -
MYO-INOSITOL-1OR-4-MONOPHOSPHATASE-RXN: 1D-myo-Inositol 3-phosphate phosphahydrolase | 1D-myo-inositol 3-monophosphate + H2O -> myo-inositol + phosphate | CCO-CYTOSOL | 3.1.3.25 | PP_0838 | -
MYO-INOSITOL-1-PHOSPHATE-SYNTHASE-RXN-GLC-6-P//1-L-MYO-INOSITOL-1-P.30. | beta-D-glucose 6-phosphate -> 1D-myo-inositol 3-monophosphate | CCO-CYTOSOL | 5.5.1.4 | - | -
MYO-INOSITOL-1-PHOSPHATE-SYNTHASE-RXN: 1D-myo-inositol-3-phosphate lyase (isomerizing) | D-glucopyranose 6-phosphate -> 1D-myo-inositol 3-monophosphate | CCO-CYTOSOL | 5.5.1.4 | - | -